One subsystem of ModelinRefCondition_phllqne_c (bgoli/cbmpy-dev), a genome-scale metabolic model of an organism or community that the file does not name: 40 reactions.
The model file names no subsystems; reactions are grouped by the subsystem or pathway that their identifiers have in BiGG, VMH, KEGG or MetaCyc, so a group may be only a fragment of its pathway.

1. nicotinate-nucleotide adenylyltransferase reversible, EC 2.7.7.1, 2.7.7.18
   ATP + H+ + Nicotinate D-ribonucleotide ⇌ Diphosphate + Deamino-NAD+  (cytosol)

2. 5'-nucleotidase (AMP), EC 3.1.3.5
   H2O + AMP → Phosphate + Adenosine  (cytosol)

3. purine-nucleoside phosphorylase (Adenosine), EC 2.4.2.1
   Phosphate + Adenosine ⇌ Adenine + alpha-D-Ribose 1-phosphate  (cytosol)

4. adenine phosphoribosyltransferase, EC 2.4.2.7, 2.4.2.8
   Adenine + 5-Phospho-alpha-D-ribose 1-diphosphate → Diphosphate + AMP  (cytosol)

5. ribonucleoside-diphosphate reductase (UDP), EC 1.17.4.1
   UDP + Reduced thioredoxin → H2O + dUDP + Oxidized thioredoxin  (cytosol)

6. nucleoside-diphosphate kinase (ATP_dUDP), EC 2.7.4.6
   ATP + dUDP ⇌ ADP + dUTP  (cytosol)

7. uridylate kinase (dUMP), EC 2.7.4.13, 2.7.4.4, 2.7.4.9
   ATP + dUMP ⇌ ADP + dUDP  (cytosol)

8. thymidylate synthase, EC 2.1.1.45
   5,10-Methylenetetrahydrofolate + dUMP → 7,8-Dihydrofolate + dTMP  (cytosol)

9. dTMP kinase, EC 2.7.4.12, 2.7.4.13, 2.7.4.9
   ATP + dTMP ⇌ ADP + dTDP  (cytosol)

10. nucleoside-diphosphate kinase (ATP_dTDP), EC 2.7.4.6
   ATP + dTDP ⇌ ADP + dTTP  (cytosol)

11. nucleoside-diphosphate kinase (ATP_UDP), EC 2.7.4.6
   ATP + UDP ⇌ ADP + UTP  (cytosol)

12. Nucleoside triphosphate pyrophosphorylase (utp), EC 3.6.1.8, 3.6.1.9
   H2O + UTP → H+ + Diphosphate + UMP  (cytosol)

13. UMP kinase, EC 2.7.4.14, 2.7.4.22, 2.7.4.4
   ATP + UMP ⇌ ADP + UDP  (cytosol)

14. nucleoside-diphosphate kinase (ATP_GDP), EC 2.7.4.6
   ATP + GDP ⇌ ADP + GTP  (cytosol)

15. pyruvate kinase(3), EC 2.7.1.40
   H+ + GDP + Phosphoenolpyruvate → GTP + Pyruvate  (cytosol)

16. pyruvate kinase(2), EC 2.7.1.40
   H+ + Phosphoenolpyruvate + UDP → Pyruvate + UTP  (cytosol)

17. guanylate cyclase, EC 4.6.1.1, 4.6.1.2
   GTP → Diphosphate + 3',5'-Cyclic GMP  (cytosol)

18. ADPribose diphosphatase, EC 3.6.1.13
   H2O + ADPribose → 2 H+ + AMP + alpha-D-Ribose 5-phosphate  (cytosol)

19. thymidine kinase (ATP_thymidine), EC 2.7.1.145, 2.7.1.21
   ATP + Thymidine → ADP + H+ + dTMP  (cytosol)

20. Nucleoside triphosphate pyrophosphorylase (itp), EC 3.6.1.-, 3.6.1.8, 3.6.1.9
   ITP + H2O → IMP + Diphosphate + H+  (cytosol)

21. ribonucleoside-diphosphate reductase (GDP), EC 1.17.4.1
   GDP + Reduced thioredoxin → H2O + dGDP + Oxidized thioredoxin  (cytosol)

22. nucleoside-diphosphate kinase (ATP_dGDP), EC 2.7.4.6
   ATP + dGDP ⇌ ADP + dGTP  (cytosol)

23. Nucleoside triphosphate tripolyhydrolase, EC 3.1.5.1
   H2O + dGTP → Inorganic triphosphate + Deoxyguanosine  (cytosol)

24. ribonucleoside-diphosphate reductase (ADP), EC 1.17.4.1
   ADP + Reduced thioredoxin → H2O + dADP + Oxidized thioredoxin  (cytosol)

25. nucleoside-diphosphate kinase (ATP_dADP), EC 2.7.4.6
   ATP + dADP ⇌ ADP + dATP  (cytosol)

26. cytidylate kinase (CMP), EC 2.7.4.14, 2.7.4.25
   ATP + CMP ⇌ ADP + CDP  (cytosol)

27. nucleoside-diphosphate kinase (ATP_CDP), EC 2.7.4.6
   ATP + CDP ⇌ ADP + CTP  (cytosol)

28. Nucleoside triphosphate pyrophosphorylase (ctp), EC 3.6.1.65, 3.6.1.8, 3.6.1.9
   H2O + CTP → H+ + Diphosphate + CMP  (cytosol)

29. pyruvate kinase(4), EC 2.7.1.40
   H+ + CDP + Phosphoenolpyruvate → Pyruvate + CTP  (cytosol)

30. ribonucleoside-diphosphate reductase (CDP), EC 1.17.4.1
   CDP + Reduced thioredoxin → H2O + dCDP + Oxidized thioredoxin  (cytosol)

31. nucleoside-diphosphate kinase (ATP_dCDP), EC 2.7.4.6
   ATP + dCDP ⇌ ADP + dCTP  (cytosol)

32. dCTP deaminase, EC 3.5.4.13
   H+ + H2O + dCTP → Ammonium + dUTP  (cytosol)

33. 5'-nucleotidase (CMP), EC 3.1.3.5, 3.1.3.91
   H2O + CMP → Phosphate + Cytidine  (cytosol)

34. adenylate kinase, EC 2.7.4.3
   ATP + AMP ⇌ 2 ADP  (cytosol)

35. Nucleoside triphosphate pyrophosphorylase (gtp), EC 3.6.1.-, 3.6.1.8, 3.6.1.9
   H2O + GTP → H+ + Diphosphate + GMP  (cytosol)

36. guanylate kinase (GMP_ATP), EC 2.7.4.8
   ATP + GMP ⇌ ADP + GDP  (cytosol)

37. adenylate cyclase, EC 4.6.1.1
   ATP → Diphosphate + 3',5'-Cyclic AMP, Adenosine 3[-,5[-cyclic monophosphate, Cyclic adenylic acid  (cytosol)

38. AMP nucleosidase, EC 3.2.2.4
   H2O + AMP → alpha-D-Ribose 5-phosphate + Adenine  (cytosol)

39. Cytosine deaminase, EC 3.5.4.1
   H+ + H2O + Cytosine → Ammonium + Uracil  (cytosol)

40. uracil phosphoribosyltransferase, EC 2.4.2.9
   5-Phospho-alpha-D-ribose 1-diphosphate + Uracil → Diphosphate + UMP  (cytosol)

Subsystem: Nucleotide Salvage Pathway